Path2Models BMID000000141068: Carbon fixation pathways in prokaryotes
Organism: Bacillus cereus (strain ZK / E33L)
30 reactions and 76 genes.
The model assigns no subsystems; reactions are grouped by the KEGG pathway of their KEGG reaction, so a group may be only a fragment of its pathway. Arrows are two-way because the pipeline did not curate directions.

reaction | equation | compartment | EC | gene rule | PMID
MNXR4958_i: Succinate:CoA ligase (ADP-forming) | ADP + phosphate + succinyl-CoA(5-) <-> CoA + succinate(2-) + ATP | intracellular | 6.2.1.4, 6.2.1.5 | BCZK3594 or BCZK3595 | -
MNXR55430_i: Succinate:(acceptor) oxidoreductase | H(+) + succinate(2-) + FAD <-> H(+) + FADH2 + fumarate(2-) | intracellular | 1.3.5.1, 1.3.99.1 | BCZK4263 or BCZK4264 or BCZK4265 | -
MNXR2338_i: (S)-malate hydro-lyase (fumarate-forming) | H2O + fumarate(2-) <-> (S)-malate | intracellular | 4.2.1.2 | BCZK0397 or BCZK1587 or MetaCyc_GHG7_445_MONOMER or MetaCyc_GHG7_1663_MONOMER | -
MNXR3464_i: (S)-malate:NAD+ oxidoreductase | H(+) + NADH(2-) + oxaloacetate <-> NAD(+) + (S)-malate | intracellular | 1.1.1.299, 1.1.1.37, 1.1.1.38 | BCZK4333 or MetaCyc_GHG7_4396_MONOMER or MetaCyc_GHG7_4407_MONOMER | -
MNXR14596_i: succinyl-CoA:malate CoA-transferase | succinyl-CoA(5-) + (S)-malate <-> (S)-malyl-CoA + succinate(2-) | intracellular | 2.8.3.- | BCZK3594 or BCZK3595 | -
MNXR2899_i: (S)-3-Hydroxybutanoyl-CoA:NAD+ oxidoreductase | H(+) + NADH(2-) + acetoacetyl-CoA(4-) <-> (S)-3-hydroxybutanoyl-CoA(4-) + NAD(+) | intracellular | 1.1.1.157, 1.1.1.211, 1.1.1.35 | BCZK4734 or BCZK5043 or pE33L466_0384 | -
MNXR1863_i: (S)-3-Hydroxybutanoyl-CoA hydro-lyase | H2O + crotonoyl-CoA(4-) <-> (S)-3-hydroxybutanoyl-CoA(4-) | intracellular | 4.2.1.-, 4.2.1.116, 4.2.1.17, 4.2.1.55 | BCZK4271 or BCZK1205 | -
MNXR3644_i: 5-methyltetrahydrofolate:NAD+ oxidoreductase | H(+) + NADH(2-) + (6R)-5,10-methylenetetrahydrofolate <-> 5-methyltetrahydrofolate(2-) + NAD(+) | intracellular | 1.5.1.20 | - | -
MNXR30609_i: isocitrate hydro-lyase (cis-aconitate-forming) | H2O + cis-aconitate(3-) <-> isocitrate(3-) | intracellular | 4.2.1.3 | BCZK3320 | -
MNXR31729_i: Isocitrate:NADP+ oxidoreductase (decarboxylating) | CO(2) + 2-oxoglutarate + NADPH <-> NADP(+) + isocitrate(3-) | intracellular | 1.1.1.42 | BCZK4334 | -
MNXR8994_i: 3-oxopropanoate:NADP+ oxidoreductase (CoA-malonylating) | H(+) + malonyl-CoA(5-) + NADPH <-> CoA + 3-oxopropanoate + NADP(+) | intracellular | 1.2.1.-, 1.2.1.18, 1.2.1.75 | BCZK2116 or BCZK2253 or pE33L466_0301 | -
MNXR3642_i: 5,10-methylenetetrahydrofolate:NADP+ oxidoreductase | (6R)-5,10-methylenetetrahydrofolate + NADP(+) <-> (6R)-5,10-methenyltetrahydrofolate + NADPH | intracellular | 1.5.1.5 | BCZK3934 | -
MNXR3641_i: 5,10-Methenyltetrahydrofolate 5-hydrolase (decyclizing) | H2O + (6R)-5,10-methenyltetrahydrofolate <-> H(+) + 10-formyltetrahydrofolate(2-) | intracellular | 3.5.4.9, 6.3.4.3 | BCZK3934 or MetaCyc_GHG7_3995_MONOMER | -
MNXR2319_i: Formate:tetrahydrofolate ligase (ADP-forming) | ATP + formate + (6S)-5,6,7,8-tetrahydrofolate <-> 10-formyltetrahydrofolate(2-) + ADP + phosphate | intracellular | 3.5.4.9, 6.3.4.3 | BCZK1914 or BCZK0272 or BCZK0273 or MetaCyc_GHG7_1987_MONOMER | -
MNXR6148_i: formate:NADP+ oxidoreductase | formate + NADP(+) <-> CO(2) + NADPH | intracellular | 1.2.1.2, 1.2.1.43 | BCZK0501 or BCZK3281 or BCZK3485 | -
MNXR3972_i: 2-oxoglutarate:ferredoxin oxidoreductase (decarboxylating) | 2 H(+) + CO(2) + 2 reduced ferredoxin + succinyl-CoA(5-) <-> CoA + 2 oxidized ferredoxin + 2-oxoglutarate | intracellular | 1.2.7.3 | BCZK3532 or BCZK3533 or BCZK1151 or BCZK1152 or BCZK2502 or BCZK3728 or BCZK3915 | -
MNXR56605_i: pyruvate:ferredoxin 2-oxidoreductase (CoA-acetylating) | H(+) + CO(2) + reduced ferredoxin + acetyl-CoA(4-) <-> CoA + oxidized ferredoxin + pyruvate | intracellular | 1.2.7.-, 1.2.7.1 | BCZK0420 or BCZK2502 or BCZK2503 or BCZK2504 or BCZK2505 or BCZK3728 or BCZK3729 or BCZK3730 or BCZK3731 or BCZK3915 or MetaCyc_GHG7_3596_MONOMER | -
MNXR4112_i: Pyruvate:carbon-dioxide ligase (ADP-forming) | pyruvate + ATP + bicarbonate <-> H(+) + oxaloacetate + ADP + phosphate | intracellular | 6.4.1.1 | BCZK3707 or MetaCyc_GHG7_3769_MONOMER | -
MNXR389_i: acetyl-CoA:oxaloacetate C-acetyltransferase [(pro-S)-carboxymethyl-forming, ADP-phosphorylating] | CoA + citrate + ATP <-> acetyl-CoA(4-) + oxaloacetate + ADP + phosphate | intracellular | 2.3.3.8, 4.1.3.6 | BCZK2111 or BCZK4335 | -
MNXR453_i: Acetate:CoA ligase (AMP-forming) | diphosphate(3-) + AMP + acetyl-CoA(4-) <-> CoA + acetate + ATP | intracellular | 6.2.1.1 | BCZK2292 or BCZK4389 or BCZK4411 or MetaCyc_GHG7_2362_MONOMER or MetaCyc_GHG7_4451_MONOMER or MetaCyc_GHG7_4473_MONOMER | -
MNXR390_i: ATP:acetate phosphotransferase | acetyl phosphate(2-) + ADP <-> acetate + ATP | intracellular | 2.7.2.1, 2.7.2.15 | BCZK4381 or MetaCyc_GHG7_4443_MONOMER | -
MNXR341_i: Acetyl-CoA:acetyl-CoA C-acetyltransferase | CoA + acetoacetyl-CoA(4-) <-> 2 acetyl-CoA(4-) | intracellular | 2.3.1.16, 2.3.1.9 | BCZK3329 or BCZK3780 or BCZK5044 | -
MNXR4502_i: acetyl-CoA:phosphate acetyltransferase | CoA + acetyl phosphate(2-) <-> acetyl-CoA(4-) + phosphate | intracellular | 2.3.1.8 | BCZK5085 or MetaCyc_GHG7_5163_MONOMER | -
MNXR358_i: Acetyl-CoA:carbon-dioxide ligase (ADP-forming) | H(+) + malonyl-CoA(5-) + ADP + phosphate <-> acetyl-CoA(4-) + ATP + bicarbonate | intracellular | 6.4.1.2 | BCZK2286 or BCZK2287 or BCZK3937 or BCZK3938 or BCZK4341 or BCZK4342 | -
MNXR4381_i: phosphate:oxaloacetate carboxy-lyase (adding phosphate;phosphoenolpyruvate-forming) | H(+) + oxaloacetate + phosphate <-> CO(2) + H2O + phosphoenolpyruvate | intracellular | 4.1.1.31 | BCZK4518 | -
MNXR4414_i: ATP:pyruvate,water phosphotransferase | H2O + pyruvate + ATP <-> 2 H(+) + AMP + phosphoenolpyruvate + phosphate | intracellular | 2.7.9.2 | BCZK2825 or BCZK3030 or BCZK4339 or MetaCyc_GHG7_2893_MONOMER | -
MNXR443_i: citrate hydro-lyase (cis-aconitate-forming) | H2O + cis-aconitate(3-) <-> citrate | intracellular | 4.2.1.3, 4.2.1.4 | BCZK3320 or MetaCyc_GHG7_3386_MONOMER | -
MNXR3601_i: Methylmalonyl-CoA epimerase | (R)-methylmalonyl-CoA(5-) <-> (S)-methylmalonyl-CoA(5-) | intracellular | 5.1.99.1 | BCZK1730 | -
MNXR6253_i: Vinylacetyl-CoA delta3-delta2-isomerase | crotonoyl-CoA(4-) <-> vinylacetyl-CoA(4-) | intracellular | 5.3.3.3 | - | -
MNXR9004_i: 4-hydroxybutanoyl-CoA hydro-lyase | H2O + vinylacetyl-CoA(4-) <-> 4-hydroxybutyryl-CoA(4-) | intracellular | 4.2.1.120 | - | -